# Base excision repair - Borreliella garinii BgVir
KEGG pathway bgb03410
Organism: Borreliella garinii BgVir (Prokaryotes > Bacteria > Spirochaetota > Borreliella)
Genes are placed on KEGG's reference pathway by orthology. The organism may not use every step.
Class: Genetic Information Processing > Replication and repair

Genes
- nth (KK9_0780): Nth [K10773; EC 3.2.2.-, 4.2.99.18]
- ung (KK9_0052): Ung [K03648; EC 3.2.2.27]
- mag (KK9_0437): Mag [K03652; EC 3.2.2.21]
- KK9_0013: Hypothetical protein [K21929; EC 3.2.2.27]
- exoA (KK9_0552): ExoA [K01142; EC 3.1.11.2]
- polA (KK9_0569): PolA [K02335; EC 2.7.7.7]
- recJ (KK9_0259): RecJ [K07462; EC 3.1.-.-]
- ligA (KK9_0573): LigA [K01972; EC 6.5.1.2]
